One subsystem of unknown_taxon_SEED_model (freiburgermsu/CommScores), a genome-scale metabolic model of an organism or community that the file does not name: 7 reactions and 9 genes.
The model file names no subsystems; reactions are grouped by the subsystem or pathway that their identifiers have in BiGG, VMH, KEGG or MetaCyc, so a group may be only a fragment of its pathway.

- L-Lysine + H+ → CO2 + Cadaverine in the cytosol. L lysine carboxy lyase cadaverine forming (EC 4.1.1.18), encoded by PAl_S11_assembly.RAST.CDS.4277 or PAl_S11_assembly.RAST.CDS.4277_mRNA.
- NADPH + O2 + L-Lysine → H2O + NADP + N6-Hydroxy-L-lysine in the cytosol. L-lysine,NADPH:oxygen oxidoreductase (6-hydroxylating) (EC 1.14.13.59), encoded by PAl_S11_assembly.RAST.CDS.2510 or PAl_S11_assembly.RAST.CDS.2163 or (PAl_S11_assembly.RAST.CDS.2163 or PAl_S11_assembly.RAST.CDS.2510).
- Acetyl-CoA + N6-Hydroxy-L-lysine → CoA + N6-Acetyl-N6-hydroxylysine in the cytosol. Acetyl-CoA:N6-hydroxy-L-lysine 6-acetyltransferase (EC 2.3.1.102), encoded by PAl_S11_assembly.RAST.CDS.2165 and PAl_S11_assembly.RAST.CDS.2165.
- ATP + N6-Acetyl-N6-hydroxylysine + 2-[2-({(1S)-5-[acetyl(hydroxy)amino]-1-carboxylatopentyl}amino)-2-oxoethyl]-2-hydroxysuccinate → PPi + AMP + 2 H+ + Aerobactin in the cytosol. N2-citryl-N6-acetyl-N6-hydroxy-L-lysine:N6-acetyl-N6-hydroxy-L-lysine ligase (AMP-forming) (EC 6.3.2.39), encoded by PAl_S11_assembly.RAST.CDS.2164.
- ATP + Citrate + N6-Acetyl-N6-hydroxylysine → PPi + AMP + 2 H+ + 2-[2-({(1S)-5-[acetyl(hydroxy)amino]-1-carboxylatopentyl}amino)-2-oxoethyl]-2-hydroxysuccinate in the cytosol. citrate:N6-acetyl-N6-hydroxy-L-lysine ligase (AMP-forming) (EC 6.3.2.38), encoded by PAl_S11_assembly.RAST.CDS.2166.
- L-Lysine ⇌ L-beta-Lysine in the cytosol. L-Lysine 2,3-aminomutase (EC 5.4.3.2), encoded by PAl_S11_assembly.RAST.CDS.2114 or PAl_S11_assembly.RAST.CDS.2114_mRNA.
- 2-Oxo-6-aminocaproate → H2O + H+ + delta1-Piperideine-2-carboxylate in the cytosol. 6-Amino-2-oxohexanoate cyclation, encoded by unknown gene.

Genes: PAl_S11_assembly.RAST.CDS.4277, PAl_S11_assembly.RAST.CDS.4277_mRNA, PAl_S11_assembly.RAST.CDS.2510, PAl_S11_assembly.RAST.CDS.2163, PAl_S11_assembly.RAST.CDS.2114, PAl_S11_assembly.RAST.CDS.2114_mRNA, PAl_S11_assembly.RAST.CDS.2165, PAl_S11_assembly.RAST.CDS.2164, PAl_S11_assembly.RAST.CDS.2166

Subsystem: Lysine degradation